Vitamin B6 metabolism in Bacillus thuringiensis serovar tochigiensis BGSC 4Y1
Subsystem of AGORA2 Bacillus thuringiensis serovar tochigiensis BGSC 4Y1, a genome-scale metabolic model of Bacillus thuringiensis serovar tochigiensis BGSC 4Y1, version 2.01. It holds 7 reactions and 6 genes.

1. Erythrose 4-phosphate dehydrogenase (E4PD), EC 1.2.1.72
   D-Erythrose 4-phosphate + H2O + NAD+ ⇌ 4-Phospho-D-erythronate + 2 H+ + NADH  (cytosol)
   Genes: BTHUR0001_RS25365
   MetaNetX MNXR1822

2. Pyridoxine 5-Phosphate Oxidase (PDX5PO), EC 1.4.3.5
   O2 + Pyridoxine 5-phosphate → Hydrogen peroxide + Pyridoxal 5-phosphate  (cytosol)
   Genes: BTHUR0001_RS23245
   MetaNetX MNXR4138

3. pyridoxine 5-phosphate oxidase (anaerboic (PDX5PO2), EC 1.4.3.5
   NAD+ + Pyridoxine 5-phosphate → H+ + NADH + Pyridoxal 5-phosphate  (cytosol)

4. Pyridoxine biosynthesis glutamine amidotransferase (PLPS), EC 2.4.2.-
   Glyceraldehyde 3-phosphate + L-glutamine + D-ribulose 5-phosphate(2-) → L-glutamate + 3 H2O + H+ + phosphate + Pyridoxal 5-phosphate  (cytosol)
   Genes: BTHUR0001_RS00025 or BTHUR0001_RS00020
   MetaNetX MNXR79873

5. O-Phospho-4-hydroxy-L-threonine:2-oxoglutarate aminotransferase (OHPBAT), EC 2.6.1.52
   L-glutamate + 2-Oxo-3-hydroxy-4-phosphobutanoate ⇌ 2-Oxoglutarate + O-Phospho-4-hydroxy-L-threonine  (cytosol)
   Genes: BTHUR0001_RS15320
   MetaNetX MNXR32039

6. 4-Hydroxy-L-threonine synthase (4HTHRS), EC 4.2.3.1
   H2O + O-Phospho-4-hydroxy-L-threonine → 4-Hydroxy-L-threonine + phosphate  (cytosol)
   Genes: BTHUR0001_RS09245
   MetaNetX MNXR239

7. Pyridoxamine 5-Phosphate Oxidase (PYAM5POr), EC 1.4.3.5
   H2O + O2 + Pyridoxamine 5-phosphate → Hydrogen peroxide + Ammonium + Pyridoxal 5-phosphate  (cytosol)
   Genes: BTHUR0001_RS23245
   MetaNetX MNXR84084